A KEGG organism pathway
Organism: Mesorhizobium sp. AaZ16 (Prokaryotes > Bacteria > Alphaproteobacteria > Mesorhizobium) (part 1 of 2)
Genes are placed on KEGG's reference pathway by orthology. The organism may not use every step.

Reaction sequence 1:
(1) Glycine => 5-Aminolevulinate. Succinyl-CoA + Glycine <=> 5-Aminolevulinate + CoA + CO2 (R00830, EC 2.3.1.37). Catalysed by 5-aminolevulinate synthase: hemA (ACG873_29875).
(2) 5-Aminolevulinate => Porphobilinogen. 2 5-Aminolevulinate <=> Porphobilinogen + 2 H2O (R00036, EC 4.2.1.24). Catalysed by porphobilinogen synthase: hemB (ACG873_08470).
(3) Porphobilinogen => Hydroxymethylbilane. 4 Porphobilinogen + H2O <=> Hydroxymethylbilane + 4 Ammonia (R00084, EC 2.5.1.61). Catalysed by hydroxymethylbilane synthase: hemC (ACG873_23370).
(4) Hydroxymethylbilane => Uroporphyrinogen III. Hydroxymethylbilane <=> Uroporphyrinogen III + H2O (R03165, EC 4.2.1.75). Catalysed by uroporphyrinogen-III synthase: ACG873_23365.
(5) Uroporphyrinogen III => Coproporphyrinogen III. Uroporphyrinogen III <=> Coproporphyrinogen III + 4 CO2 (R03197, EC 4.1.1.37). Catalysed by uroporphyrinogen decarboxylase: hemE (ACG873_24185).
(6) Coproporphyrinogen III => Protoporphyrinogen IX. Coproporphyrinogen III + Oxygen <=> Protoporphyrinogen IX + 2 CO2 + 2 H2O (R03220, EC 1.3.3.3). Catalysed by coproporphyrinogen III oxidase: hemF (ACG873_18435).
(7) Protoporphyrinogen IX => Protoporphyrin. Protoporphyrinogen IX + 3 Oxygen <=> Protoporphyrin + 3 Hydrogen peroxide (R03222, EC 1.3.3.4). Catalysed by protoporphyrinogen/coproporphyrinogen III oxidase: ACG873_03350.
(8) Protoporphyrin => Heme. Protoporphyrin + Fe2+ <=> Heme + 2 H+ (R00310, EC 4.98.1.1). Catalysed by protoporphyrin/coproporphyrin ferrochelatase: hemH (ACG873_19280).

Reaction sequence 2:
(1) UMP <=> UDP. ATP + UMP <=> ADP + UDP (R00158, EC 2.7.4.22). Catalysed by uridylate kinase: pyrH (ACG873_11250).
(2) UDP <=> UTP. ATP + UDP <=> ADP + UTP (R00156, EC 2.7.4.6). Catalysed by nucleoside-diphosphate kinase: ndk (ACG873_07055).
(3) UTP => CTP. ATP + UTP + Ammonia <=> ADP + Orthophosphate + CTP (R00571, EC 6.3.4.2). Catalysed by CTP synthase: ACG873_11110. Alternatively: ATP + UTP + L-Glutamine + H2O <=> ADP + Orthophosphate + CTP + L-Glutamate (R00573, EC 6.3.4.2). Catalysed by CTP synthase: ACG873_11110.
(4) CTP <=> CDP. ATP + CDP <=> ADP + CTP (R00570, EC 2.7.4.6). Catalysed by nucleoside-diphosphate kinase: ndk.

Reaction sequence 3:
(1) L-Valine <=> 3-Methyl-2-oxobutanoic acid. L-Valine + 2-Oxoglutarate <=> 3-Methyl-2-oxobutanoic acid + L-Glutamate (R01214, EC 2.6.1.42). Catalysed by branched-chain amino acid aminotransferase: ACG873_05760, ACG873_18215.
(2) 3-Methyl-2-oxobutanoic acid => 2-Dehydropantoate. 5,10-Methylenetetrahydrofolate + 3-Methyl-2-oxobutanoic acid + H2O <=> Tetrahydrofolate + 2-Dehydropantoate (R01226, EC 2.1.2.11). Catalysed by 3-methyl-2-oxobutanoate hydroxymethyltransferase: panB (ACG873_03020), ACG873_16470.
(3) 2-Dehydropantoate => (R)-Pantoate. (R)-Pantoate + NADP+ <=> 2-Dehydropantoate + NADPH + H+ (R02472, EC 1.1.1.169). Catalysed by 2-dehydropantoate 2-reductase: ACG873_27075.
(4) New starting compound: L-Aspartate => beta-Alanine. L-Aspartate <=> beta-Alanine + CO2 (R00489, EC 4.1.1.11). Catalysed by aspartate 1-decarboxylase: panD (ACG873_02970).
(5) (R)-Pantoate + beta-Alanine => Pantothenate. ATP + (R)-Pantoate + beta-Alanine <=> AMP + Diphosphate + Pantothenate (R02473, EC 6.3.2.1). Catalysed by pantoate--beta-alanine ligase: panC (ACG873_03025).

Reaction sequence 4:
(1) Pantothenate => D-4'-Phosphopantothenate. ATP + Pantothenate <=> ADP + D-4'-Phosphopantothenate (R03018, EC 2.7.1.33). Catalysed by type I pantothenate kinase: coaA (ACG873_24315).
(2) D-4'-Phosphopantothenate => (R)-4'-Phosphopantothenoyl-L-cysteine. CTP + D-4'-Phosphopantothenate + L-Cysteine <=> CMP + Diphosphate + (R)-4'-Phosphopantothenoyl-L-cysteine (R04231, EC 6.3.2.5). Catalysed by phosphopantothenoylcysteine decarboxylase / phosphopantothenate---cysteine ligase: coaBC (ACG873_27520).
(3) (R)-4'-Phosphopantothenoyl-L-cysteine => Pantetheine 4'-phosphate. (R)-4'-Phosphopantothenoyl-L-cysteine <=> Pantetheine 4'-phosphate + CO2 (R03269, EC 4.1.1.36). Catalysed by phosphopantothenoylcysteine decarboxylase / phosphopantothenate---cysteine ligase: coaBC.
(4) Pantetheine 4'-phosphate => Dephospho-CoA. ATP + Pantetheine 4'-phosphate <=> Diphosphate + Dephospho-CoA (R03035, EC 2.7.7.3). Catalysed by pantetheine-phosphate adenylyltransferase: coaD (ACG873_09845).
(5) Dephospho-CoA => CoA. ATP + Dephospho-CoA <=> ADP + CoA (R00130, EC 2.7.1.24). Catalysed by dephospho-CoA kinase: coaE (ACG873_24205).

Reaction sequence 5:
(1) IMP => N6-(1,2-Dicarboxyethyl)-AMP. GTP + IMP + L-Aspartate <=> GDP + Orthophosphate + N6-(1,2-Dicarboxyethyl)-AMP (R01135, EC 6.3.4.4). Catalysed by adenylosuccinate synthase: ACG873_22265, ACG873_23285.
(2) N6-(1,2-Dicarboxyethyl)-AMP => AMP. N6-(1,2-Dicarboxyethyl)-AMP <=> Fumarate + AMP (R01083, EC 4.3.2.2). Catalysed by adenylosuccinate lyase: purB (ACG873_11725).
(3) AMP => ADP. ATP + AMP <=> 2 ADP (R00127, EC 2.7.4.3). Catalysed by adenylate kinase: ACG873_08930.
(4) ADP => ATP. ATP + NDP <=> ADP + Nucleoside triphosphate (R00331, EC 2.7.4.6). Catalysed by nucleoside-diphosphate kinase: ndk.

Reaction sequence 6:
(1) Tetrahydrofolate => 5,10-Methylenetetrahydrofolate. 5,10-Methylenetetrahydrofolate + Glycine + H2O <=> Tetrahydrofolate + L-Serine (R00945, EC 2.1.2.1). Catalysed by glycine hydroxymethyltransferase: glyA (ACG873_08500), glyA (ACG873_32430).
(2) 5,10-Methylenetetrahydrofolate <=> 5,10-Methenyltetrahydrofolate. 5,10-Methylenetetrahydrofolate + NADP+ <=> 5,10-Methenyltetrahydrofolate + NADPH (R01220, EC 1.5.1.5). Catalysed by methylenetetrahydrofolate dehydrogenase (NADP+) / methenyltetrahydrofolate cyclohydrolase: ACG873_30540.
(3) 5,10-Methenyltetrahydrofolate <=> 10-Formyltetrahydrofolate. 5,10-Methenyltetrahydrofolate + H2O <=> 10-Formyltetrahydrofolate + H+ (R01655, EC 3.5.4.9). Catalysed by methylenetetrahydrofolate dehydrogenase (NADP+) / methenyltetrahydrofolate cyclohydrolase: ACG873_30540.
(4) 10-Formyltetrahydrofolate => Tetrahydrofolate. Tetrahydrofolate + Formate + ATP <=> ADP + Orthophosphate + 10-Formyltetrahydrofolate (R00943, EC 6.3.4.3). Catalysed by formate--tetrahydrofolate ligase: ACG873_18575.

Reaction sequence 7:
(1) Octanoyl-[acp] => [Lipoyl-carrier protein E2]-N6-octanoyl-L-lysine. Octanoyl-[acp] + Lipoyl-carrier protein E2 <=> [Lipoyl-carrier protein E2]-N6-octanoyl-L-lysine + Acyl-carrier protein (R12427, EC 2.3.1.181). Catalysed by lipoyl(octanoyl) transferase: lipB (ACG873_14890).
(2) [Lipoyl-carrier protein E2]-N6-octanoyl-L-lysine => Enzyme N6-(dihydrolipoyl)lysine. [Lipoyl-carrier protein E2]-N6-octanoyl-L-lysine + [Fe-S] cluster scaffold protein carrying a [4Fe-4S]2+ cluster + 2 S-Adenosyl-L-methionine + 2 Reduced [2Fe-2S] ferredoxin + 8 H+ <=> Enzyme N6-(dihydrolipoyl)lysine + [Fe-S] cluster scaffold protein + 2 Hydrogen sulfide + 4 Fe2+ + 2 L-Methionine + 2 5'-Deoxyadenosine + 2 Oxidized [2Fe-2S] ferredoxin (R12423, EC 2.8.1.8). Catalysed by lipoyl synthase: lipA (ACG873_10790).
(3) From the substrate of step 1: Octanoyl-[acp] => [Glycine cleavage system H]-N6-octanoyl-L-lysine. Octanoyl-[acp] + Glycine cleavage system H <=> [Glycine cleavage system H]-N6-octanoyl-L-lysine + Acyl-carrier protein (R12428, EC 2.3.1.181). Catalysed by lipoyl(octanoyl) transferase: lipB.
(4) [Glycine cleavage system H]-N6-octanoyl-L-lysine => Dihydrolipoylprotein. [Glycine cleavage system H]-N6-octanoyl-L-lysine + [Fe-S] cluster scaffold protein carrying a [4Fe-4S]2+ cluster + 2 S-Adenosyl-L-methionine + 2 Reduced [2Fe-2S] ferredoxin + 8 H+ <=> Dihydrolipoylprotein + [Fe-S] cluster scaffold protein + 2 Hydrogen sulfide + 4 Fe2+ + 2 L-Methionine + 2 5'-Deoxyadenosine + 2 Oxidized [2Fe-2S] ferredoxin (R12424, EC 2.8.1.8). Catalysed by lipoyl synthase: lipA.

Reaction sequence 8:
(1) L-Glutamate => gamma-L-Glutamyl-L-cysteine. ATP + L-Glutamate + L-Cysteine <=> ADP + Orthophosphate + gamma-L-Glutamyl-L-cysteine (R00894, EC 6.3.2.2). Catalysed by glutamate---cysteine ligase: ACG873_30800.
(2) gamma-L-Glutamyl-L-cysteine => Glutathione. ATP + gamma-L-Glutamyl-L-cysteine + Glycine <=> ADP + Orthophosphate + Glutathione (R00497, EC 6.3.2.3). Catalysed by glutathione synthase: gshB (ACG873_24940), ACG873_32230.

Reaction sequence 9 (genes listed for only part of it):
(1) Uroporphyrinogen III => Precorrin 2. 2 S-Adenosyl-L-methionine + Uroporphyrinogen III <=> 2 S-Adenosyl-L-homocysteine + Precorrin 2 (R03194, EC 2.1.1.107). Catalysed by uroporphyrin-III C-methyltransferase / precorrin-2 dehydrogenase / sirohydrochlorin ferrochelatase: ACG873_22870, cysG (ACG873_27345); uroporphyrin-III C-methyltransferase: cobA (ACG873_15100).
(2) Precorrin 2 => Sirohydrochlorin. Precorrin 2 + NAD+ <=> Sirohydrochlorin + NADH + H+ (R03947, EC 1.3.1.76). Catalysed by uroporphyrin-III C-methyltransferase / precorrin-2 dehydrogenase / sirohydrochlorin ferrochelatase: ACG873_22870, cysG.
(3) Sirohydrochlorin => Cobalt-sirohydrochlorin. Reaction R05807. No gene is listed for this step.
(4) Cobalt-sirohydrochlorin => Cobalt-factor III. Cobalt-sirohydrochlorin + S-Adenosyl-L-methionine <=> Cobalt-factor III + S-Adenosyl-L-homocysteine (R05808, EC 2.1.1.151). Catalysed by precorrin-2/cobalt-factor-2 C20-methyltransferase: ACG873_15060.
(5) Cobalt-factor III => Cobalt-precorrin 4. S-Adenosyl-L-methionine + Cobalt-factor III + Reduced acceptor <=> S-Adenosyl-L-homocysteine + Cobalt-precorrin 4 + Acceptor (R11580, EC 2.1.1.272). Catalysed by precorrin-3B C17-methyltransferase / cobalt-factor III methyltransferase: ACG873_15065.
(6) Cobalt-precorrin 4 => Cobalt-precorrin 5A. Cobalt-precorrin 4 + S-Adenosyl-L-methionine <=> Cobalt-precorrin 5A + S-Adenosyl-L-homocysteine (R05810, EC 2.1.1.271). Catalysed by precorrin-4/cobalt-precorrin-4 C11-methyltransferase: cobM (ACG873_15090).
(7) Cobalt-precorrin 5A => Cobalt-precorrin 5B. Cobalt-precorrin 5A + H2O <=> Cobalt-precorrin 5B + Acetaldehyde (R07772, EC 3.7.1.12). Catalysed by cobalt-precorrin 5A hydrolase: ACG873_15085.
(8) Cobalt-precorrin 5B => Cobalt-precorrin 6. Reaction R07773. No gene is listed for this step.
(9) Cobalt-precorrin 6 => Cobalt-dihydro-precorrin 6. Cobalt-precorrin 6 + NADH + H+ <=> Cobalt-dihydro-precorrin 6 + NAD+ (R05812, EC 1.3.1.106). Catalysed by precorrin-6A/cobalt-precorrin-6A reductase: ACG873_15070.
(10) Cobalt-dihydro-precorrin 6 => Cobalt-precorrin 7. Cobalt-dihydro-precorrin 6 + S-Adenosyl-L-methionine <=> Cobalt-precorrin 7 + S-Adenosyl-L-homocysteine + CO2 (R07774, EC 2.1.1.196). Catalysed by precorrin-6B C5,15-methyltransferase / cobalt-precorrin-6B C5,C15-methyltransferase: cbiE (ACG873_15075).
(11) Cobalt-precorrin 7 => Cobalt-precorrin 8. Cobalt-precorrin 7 + S-Adenosyl-L-methionine <=> Cobalt-precorrin 8 + S-Adenosyl-L-homocysteine (R07775, EC 2.1.1.289). Catalysed by precorrin-6B C5,15-methyltransferase / cobalt-precorrin-6B C5,C15-methyltransferase: cbiE.
(12) Cobalt-precorrin 8 <=> Cobyrinate (R05814, EC 5.4.99.60). Catalysed by precorrin-8X/cobalt-precorrin-8 methylmutase: ACG873_15055.
(13) Cobyrinate => Cob(II)yrinate a,c diamide. Cobyrinate + 2 L-Glutamine + 2 ATP + 2 H2O <=> Cob(II)yrinate a,c diamide + 2 L-Glutamate + 2 ADP + 2 Orthophosphate (R05815, EC 6.3.5.11). Catalysed by cobyrinic acid a,c-diamide synthase: ACG873_15105.

Reaction sequence 10 (genes listed for only part of it):
(1) Uroporphyrinogen III => Precorrin 2. Reaction R03194 (ACG873_22870, cysG, cobA), as in step 1 of reaction sequence 9.
(2) Precorrin 2 => Precorrin 3A. S-Adenosyl-L-methionine + Precorrin 2 <=> S-Adenosyl-L-homocysteine + Precorrin 3A + H+ (R03948, EC 2.1.1.130). Catalysed by precorrin-2/cobalt-factor-2 C20-methyltransferase: ACG873_15060.
(3) Precorrin 3A => Precorrin 3B. Precorrin 3A + Oxygen + NADH + H+ <=> Precorrin 3B + NAD+ + H2O (R05217, EC 1.14.13.83). Catalysed by precorrin-3B synthase: cobG (ACG873_15050).
(4) Precorrin 3B => Precorrin 4. S-Adenosyl-L-methionine + Precorrin 3B <=> S-Adenosyl-L-homocysteine + Precorrin 4 (R05180, EC 2.1.1.131). Catalysed by precorrin-3B C17-methyltransferase / cobalt-factor III methyltransferase: ACG873_15065.
(5) Precorrin 4 => Precorrin 5. S-Adenosyl-L-methionine + Precorrin 4 <=> S-Adenosyl-L-homocysteine + Precorrin 5 (R05181, EC 2.1.1.133). Catalysed by precorrin-4/cobalt-precorrin-4 C11-methyltransferase: cobM.
(6) Precorrin 5 => Precorrin 6X. Reaction R05219. No gene is listed for this step.
(7) Precorrin 6X => Precorrin 6Y. Precorrin 6Y + NADP+ <=> Precorrin 6X + NADPH + H+ (R05150, EC 1.3.1.54). Catalysed by precorrin-6A/cobalt-precorrin-6A reductase: ACG873_15070.
(8) Precorrin 6Y => Precorrin 8X. 2 S-Adenosyl-L-methionine + Precorrin 6Y <=> 2 S-Adenosyl-L-homocysteine + Precorrin 8X + CO2 (R05149, EC 2.1.1.132). Catalysed by precorrin-6B C5,15-methyltransferase / cobalt-precorrin-6B C5,C15-methyltransferase: cbiE.
(9) Precorrin 8X <=> Hydrogenobyrinate (R05177, EC 5.4.99.61). Catalysed by precorrin-8X/cobalt-precorrin-8 methylmutase: ACG873_15055.
(10) Hydrogenobyrinate => Hydrogenobyrinate a,c diamide. Hydrogenobyrinate + 2 L-Glutamine + 2 ATP + 2 H2O <=> Hydrogenobyrinate a,c diamide + 2 Orthophosphate + 2 L-Glutamate + 2 ADP (R05224, EC 6.3.5.9). Catalysed by cobyrinic acid a,c-diamide synthase: ACG873_15105.
(11) Hydrogenobyrinate a,c diamide => Cob(II)yrinate a,c diamide. Hydrogenobyrinate a,c diamide + Cobalt ion + ATP + H2O <=> Cob(II)yrinate a,c diamide + Orthophosphate + ADP + H+ (R05227, EC 6.6.1.2). Catalysed by cobaltochelatase CobN: ACG873_15045; cobaltochelatase CobS: cobS (ACG873_28695); cobaltochelatase CobT: cobT (ACG873_28690).

Reaction sequence 11 (genes listed for only part of it):
(1) L-Glutamate => L-Glutamyl-tRNA(Glu). Reaction R05578. No gene is listed for this step.
(2) L-Glutamyl-tRNA(Glu) => (S)-4-Amino-5-oxopentanoate. Reaction R04109. No gene is listed for this step.
(3) (S)-4-Amino-5-oxopentanoate => 5-Aminolevulinate. 5-Aminolevulinate <=> (S)-4-Amino-5-oxopentanoate (R02272, EC 5.4.3.8). Catalysed by glutamate-1-semialdehyde 2,1-aminomutase: ACG873_00900.
(4) 5-Aminolevulinate => Porphobilinogen. Reaction R00036 (hemB), as in step 2 of reaction sequence 1.
(5) Porphobilinogen => Hydroxymethylbilane. Reaction R00084 (hemC), as in step 3 of reaction sequence 1.
(6) Hydroxymethylbilane => Uroporphyrinogen III. Reaction R03165 (ACG873_23365), as in step 4 of reaction sequence 1.
(7) Uroporphyrinogen III => Coproporphyrinogen III. Reaction R03197 (hemE), as in step 5 of reaction sequence 1.
(8) Coproporphyrinogen III => Protoporphyrinogen IX. Reaction R03220 (hemF), as in step 6 of reaction sequence 1.
(9) Protoporphyrinogen IX => Protoporphyrin. Reaction R03222 (ACG873_03350), as in step 7 of reaction sequence 1. Alternatively: Protoporphyrinogen IX + 3 Acceptor <=> Protoporphyrin + 3 Reduced acceptor (R12605, EC 1.3.99.-). Catalysed by protoporphyrinogen IX oxidase: hemJ (ACG873_24180).
(10) Protoporphyrin => Heme. Reaction R00310 (hemH), as in step 8 of reaction sequence 1.

Reaction sequence 12 (genes listed for only part of it):
(1) Cob(II)yrinate a,c diamide => Adenosyl cobyrinate a,c diamide. 2 ATP + 2 Cob(II)yrinate a,c diamide + [Reduced NADPH---hemoprotein reductase] <=> 2 Triphosphate + 2 Adenosyl cobyrinate a,c diamide + [Oxidized NADPH---hemoprotein reductase] (R12184, EC 2.5.1.17). Catalysed by cob(I)alamin adenosyltransferase: ACG873_20715; cob(I)alamin adenosyltransferase: cobO (ACG873_14655).
(2) Adenosyl cobyrinate a,c diamide => Adenosyl cobyrinate hexaamide. Adenosyl cobyrinate a,c diamide + 4 L-Glutamine + 4 ATP + 4 H2O <=> Adenosyl cobyrinate hexaamide + 4 L-Glutamate + 4 Orthophosphate + 4 ADP (R05225, EC 6.3.5.10). Catalysed by adenosylcobyric acid synthase: ACG873_14220.
(3) Adenosyl cobyrinate hexaamide => Adenosyl cobinamide. ATP + Adenosyl cobyrinate hexaamide + (R)-1-Aminopropan-2-ol <=> ADP + Orthophosphate + Adenosyl cobinamide (R07302, EC 6.3.1.10). Catalysed by cobalamin biosynthesis protein CobC: cobD (ACG873_14645); adenosylcobinamide-phosphate synthase: cbiB (ACG873_14650).
(4) Adenosyl cobinamide => Adenosyl cobinamide phosphate. Adenosyl cobinamide + ATP <=> Adenosyl cobinamide phosphate + ADP (R05221, EC 2.7.1.156). Catalysed by adenosylcobinamide kinase / adenosylcobinamide-phosphate guanylyltransferase: cobU (ACG873_14660). Alternatively: Adenosyl cobinamide + GTP <=> Adenosyl cobinamide phosphate + GDP (R06558, EC 2.7.1.156). Catalysed by adenosylcobinamide kinase / adenosylcobinamide-phosphate guanylyltransferase: cobU.
  Alternative to steps 3-4: Adenosyl cobyrinate hexaamide => Adenosyl cobinamide phosphate. Adenosyl cobyrinate hexaamide + D-1-Aminopropan-2-ol O-phosphate + ATP <=> Adenosyl cobinamide phosphate + ADP + Orthophosphate (R06529, EC 6.3.1.10). Catalysed by cobalamin biosynthesis protein CobC: cobD; adenosylcobinamide-phosphate synthase: cbiB.
(5) Adenosyl cobinamide phosphate => Adenosine-GDP-cobinamide. Adenosyl cobinamide phosphate + GTP <=> Adenosine-GDP-cobinamide + Diphosphate (R05222, EC 2.7.7.62). Catalysed by adenosylcobinamide kinase / adenosylcobinamide-phosphate guanylyltransferase: cobU.
(6) New starting compound: Dimethylbenzimidazole => N1-(5-Phospho-alpha-D-ribosyl)-5,6-dimethylbenzimidazole. Nicotinate D-ribonucleotide + Dimethylbenzimidazole <=> Nicotinate + N1-(5-Phospho-alpha-D-ribosyl)-5,6-dimethylbenzimidazole + H+ (R04148, EC 2.4.2.21). Catalysed by nicotinate-nucleotide--dimethylbenzimidazole phosphoribosyltransferase: ACG873_12860, cobT (ACG873_15115).
(7) N1-(5-Phospho-alpha-D-ribosyl)-5,6-dimethylbenzimidazole => alpha-Ribazole. Reaction R04594. No gene is listed for this step.
(8) Adenosine-GDP-cobinamide + alpha-Ribazole => Cobamide coenzyme. Cobamide coenzyme + GMP <=> Adenosine-GDP-cobinamide + alpha-Ribazole (R05223, EC 2.7.8.26). Catalysed by adenosylcobinamide-GDP ribazoletransferase: cobS (ACG873_15110).

Reaction sequence 13 (genes listed for only part of it):
(1) GTP => 2,5-Diamino-6-(5-phospho-D-ribosylamino)pyrimidin-4(3H)-one. GTP + 4 H2O <=> Formate + 2,5-Diamino-6-(5-phospho-D-ribosylamino)pyrimidin-4(3H)-one + 2 Orthophosphate (R00425, EC 3.5.4.25). Catalysed by 3,4-dihydroxy 2-butanone 4-phosphate synthase / GTP cyclohydrolase II: ribB (ACG873_05190).
(2) 2,5-Diamino-6-(5-phospho-D-ribosylamino)pyrimidin-4(3H)-one => 5-Amino-6-(5'-phosphoribosylamino)uracil. 2,5-Diamino-6-(5-phospho-D-ribosylamino)pyrimidin-4(3H)-one + H2O <=> 5-Amino-6-(5'-phosphoribosylamino)uracil + Ammonia (R03459, EC 3.5.4.26). Catalysed by diaminohydroxyphosphoribosylaminopyrimidine deaminase / 5-amino-6-(5-phosphoribosylamino)uracil reductase: ribD (ACG873_08515).
(3) 5-Amino-6-(5'-phosphoribosylamino)uracil => 5-Amino-6-(5'-phospho-D-ribitylamino)uracil. 5-Amino-6-(5'-phospho-D-ribitylamino)uracil + NADP+ <=> 5-Amino-6-(5'-phosphoribosylamino)uracil + NADPH + H+ (R03458, EC 1.1.1.193). Catalysed by diaminohydroxyphosphoribosylaminopyrimidine deaminase / 5-amino-6-(5-phosphoribosylamino)uracil reductase: ribD.
(4) 5-Amino-6-(5'-phospho-D-ribitylamino)uracil => 5-Amino-6-(1-D-ribitylamino)uracil. Reaction R07280. No gene is listed for this step.
(5) New starting compound: D-Ribulose 5-phosphate => L-3,4-Dihydroxybutan-2-one 4-phosphate. D-Ribulose 5-phosphate <=> L-3,4-Dihydroxybutan-2-one 4-phosphate + Formate (R07281, EC 4.1.99.12). Catalysed by 3,4-dihydroxy 2-butanone 4-phosphate synthase / GTP cyclohydrolase II: ribB.
(6) 5-Amino-6-(1-D-ribitylamino)uracil + L-3,4-Dihydroxybutan-2-one 4-phosphate => 6,7-Dimethyl-8-(D-ribityl)lumazine. 5-Amino-6-(1-D-ribitylamino)uracil + L-3,4-Dihydroxybutan-2-one 4-phosphate <=> 6,7-Dimethyl-8-(D-ribityl)lumazine + 2 H2O + Orthophosphate (R04457, EC 2.5.1.78). Catalysed by 6,7-dimethyl-8-ribityllumazine synthase: ribH (ACG873_08530).
(7) 6,7-Dimethyl-8-(D-ribityl)lumazine => Riboflavin. 2 6,7-Dimethyl-8-(D-ribityl)lumazine <=> Riboflavin + 5-Amino-6-(1-D-ribitylamino)uracil (R00066, EC 2.5.1.9). Catalysed by riboflavin synthase: ACG873_08520.
(8) Riboflavin => FMN. ATP + Riboflavin <=> ADP + FMN (R00549, EC 2.7.1.26). Catalysed by riboflavin kinase / FMN adenylyltransferase: ACG873_07490.
(9) FMN => FAD. ATP + FMN <=> Diphosphate + FAD (R00161, EC 2.7.7.2). Catalysed by riboflavin kinase / FMN adenylyltransferase: ACG873_07490.

Reaction sequence 14 (genes listed for only part of it):
(1) Malonyl-[acyl-carrier protein] => Malonyl-[acp] methyl ester. Reaction R09543. No gene is listed for this step.
(2) Malonyl-[acp] methyl ester => 3-Ketoglutaryl-[acp] methyl ester. Malonyl-[acp] methyl ester + Malonyl-[acyl-carrier protein] <=> 3-Ketoglutaryl-[acp] methyl ester + CO2 + Acyl-carrier protein (R10115, EC 2.3.1.179, 2.3.1.41). Catalysed by 3-oxoacyl-[acyl-carrier-protein] synthase I: fabB (ACG873_30830); 3-oxoacyl-[acyl-carrier-protein] synthase II: fabF (ACG873_06920), fabF (ACG873_12325), ACG873_14125, ACG873_14130.
(3) 3-Ketoglutaryl-[acp] methyl ester => 3-Hydroxyglutaryl-[acp] methyl ester. 3-Ketoglutaryl-[acp] methyl ester + NADPH + H+ <=> 3-Hydroxyglutaryl-[acp] methyl ester + NADP+ (R10116, EC 1.1.1.100). Catalysed by 3-oxoacyl-[acyl-carrier protein] reductase: fabG (ACG873_02730), ACG873_03405, fabG (ACG873_06910), ACG873_09755, ACG873_10160, ACG873_12015, ACG873_13665, ACG873_18615, ACG873_30575.
(4) 3-Hydroxyglutaryl-[acp] methyl ester => Enoylglutaryl-[acp] methyl ester. 3-Hydroxyglutaryl-[acp] methyl ester <=> Enoylglutaryl-[acp] methyl ester + H2O (R10117, EC 4.2.1.59). Catalysed by 3-hydroxyacyl-[acyl-carrier-protein] dehydratase: fabZ (ACG873_11215).
(5) Enoylglutaryl-[acp] methyl ester => Glutaryl-[acp] methyl ester. Enoylglutaryl-[acp] methyl ester + NADPH + H+ <=> Glutaryl-[acp] methyl ester + NADP+ (R10118, EC 1.3.1.10). Catalysed by enoyl-[acyl-carrier protein] reductase I: fabI (ACG873_05170), fabI (ACG873_30835).
(6) Glutaryl-[acp] methyl ester => 3-Ketopimeloyl-[acp] methyl ester. Glutaryl-[acp] methyl ester + Malonyl-[acyl-carrier protein] <=> 3-Ketopimeloyl-[acp] methyl ester + CO2 + Acyl-carrier protein (R10119, EC 2.3.1.179, 2.3.1.41). Catalysed by 3-oxoacyl-[acyl-carrier-protein] synthase I: fabB; 3-oxoacyl-[acyl-carrier-protein] synthase II: fabF, ACG873_14125, ACG873_14130.
(7) 3-Ketopimeloyl-[acp] methyl ester => 3-Hydroxypimeloyl-[acp] methyl ester. 3-Ketopimeloyl-[acp] methyl ester + NADPH + H+ <=> 3-Hydroxypimeloyl-[acp] methyl ester + NADP+ (R10120, EC 1.1.1.100). Catalysed by 3-oxoacyl-[acyl-carrier protein] reductase: fabG, ACG873_03405, ACG873_09755, ACG873_10160, ACG873_12015, ACG873_13665, ACG873_18615, ACG873_30575.
(8) 3-Hydroxypimeloyl-[acp] methyl ester => Enoylpimeloyl-[acp] methyl ester. 3-Hydroxypimeloyl-[acp] methyl ester <=> Enoylpimeloyl-[acp] methyl ester + H2O (R10121, EC 4.2.1.59). Catalysed by 3-hydroxyacyl-[acyl-carrier-protein] dehydratase: fabZ.
(9) Enoylpimeloyl-[acp] methyl ester => Pimeloyl-[acyl-carrier protein] methyl ester. Enoylpimeloyl-[acp] methyl ester + NADPH + H+ <=> Pimeloyl-[acyl-carrier protein] methyl ester + NADP+ (R10122, EC 1.3.1.10). Catalysed by enoyl-[acyl-carrier protein] reductase I: fabI.
(10) Pimeloyl-[acyl-carrier protein] methyl ester => Pimeloyl-[acyl-carrier protein]. Reaction R09725. No gene is listed for this step.

Reaction sequence 15 (genes listed for only part of it):
(1) L-Glutamyl-tRNA(Glu) => (S)-4-Amino-5-oxopentanoate. Reaction R04109. No gene is listed for this step.
(2) (S)-4-Amino-5-oxopentanoate => 5-Aminolevulinate. Reaction R02272 (ACG873_00900), as in step 3 of reaction sequence 11.
(3) 5-Aminolevulinate => Porphobilinogen. Reaction R00036 (hemB), as in step 2 of reaction sequence 1.
(4) Porphobilinogen => Hydroxymethylbilane. Reaction R00084 (hemC), as in step 3 of reaction sequence 1.

The pathway described above: Biosynthesis of cofactors - Mesorhizobium sp. AaZ16
KEGG pathway meaa01240
Class: Pathway map
